Tyrosine metabolism in Listeria monocytogenes serotype 1/2a str. 10-0933
Subsystem of 1196169.3 (emmamglass/PATHGENN), a genome-scale metabolic model of Listeria monocytogenes serotype 1/2a str. 10-0933. It holds 3 reactions and 4 genes.
The model file names no subsystems; reactions are grouped by the subsystem or pathway that their identifiers have in BiGG, VMH, KEGG or MetaCyc, so a group may be only a fragment of its pathway.
The model names genes by KEGG entries, such as btw:BF38_4662. These are probably homologs, not this organism's own genes.

1. 3,4-Dihydroxyphenylglycolaldehyde Reductase (rxn38318_c), EC 1.1.1.1
   3,4-Dihydroxymandelaldehyde + NADH + H+ ⇌ 3,4-Dihydroxyphenylethyleneglycol + NAD  (cytosol)
   Genes: btw:BF38_4662 or lmt:LMRG_01332 or reh:H16_B1699

2. 3-Fumarylpyruvate Fumarylhydrolase (rxn00801_c), EC 3.7.1.-, 3.7.1.20, 3.7.1.5
   3-Fumarylpyruvate + H2O → Pyruvate + H+ + Fumarate  (cytosol)
   Genes: siv:SSIL_3715

3. 4-Hydroxyphenylpyruvate:oxygen oxidoreductase (decarboxylating) (rxn00033_c), EC 1.2.3.13
   2 p-hydroxyphenylpyruvate + O2 → 2 4-Hydroxyphenylacetate + 2 CO2  (cytosol)